C_leptum (behzadk/ParaGEM), a genome-scale metabolic model of an organism or community that the file does not name: subsystems with one or two reactions
The model file names no subsystems; reactions are grouped by the subsystem or pathway that their identifiers have in BiGG, VMH, KEGG or MetaCyc, so a group may be only a fragment of its pathway.

- 2 H2O + Alpha-L-Arabinan (3 subunits) → 3 L-Arabinose in the extracellular space. Alpha-N-arabinofuranosidase, encoded by EDO62246_1.
Subsystem: Pentose and glucuronate interconversions

- ATP + CoA + Propionate (n-C3:0) → AMP + Propanoyl-CoA + Diphosphate in the cytosol. Acetyl-CoA synthase (propionate) (EC 6.2.1.17), encoded by EDO62683_1.
- ATP + Bicarbonate + Propanoyl-CoA → ADP + H+ + (S)-Methylmalonyl-CoA + Phosphate in the cytosol. Propionyl-CoA carboxylase (EC 6.4.1.3), encoded by EDO62849_1.
Subsystem: Propanoate metabolism

- DAMP + DATP ⇌ 2 DADP in the cytosol. Adenylate kinase (d form), encoded by EDO62154_1.
Subsystem: Nucleotides

- Two linked disacharide tetrapeptide murein units (uncrosslinked, middle of chain) → 2 N-Acetyl-D-glucosamine(anhydrous)N-Acetylmuramyl-tetrapeptide in the periplasm. Murein lytic transglycosylase (murein4p4p) (periplasm), encoded by EDO59871_1.
- N-Acetyl-D-glucosamine(anhydrous)N-Acetylmuramyl-tetrapeptide + H2O → L-alanine-D-glutamate-meso-2,6-diaminoheptanedioate-D-alanine + N-Acetyl-D-glucosamine(anhydrous)N-Acetylmuramic acid in the periplasm. N-Acetyl-D-glucosamine(anhydrous)N-Acetylmuramyl-tetrapeptide amidase (periplasm), encoded by EDO62677_1.
Subsystem: Murein Recycling

- 5-amino-1-(5-phospho-D-ribosyl)imidazole + CO2 ⇌ 5-amino-1-(5-phospho-D-ribosyl)imidazole-4-carboxylate + H+ in the cytosol. Phosphoribosylaminoimidazole carboxylase (EC 4.1.1.21), encoded by EDO61676_1.
Subsystem: IMP Biosynthesis

- D-Glyceraldehyde + H+ + NADPH → Glycerol + NADP+ in the cytosol. Alcohol dehydrogenase  glycerol  NADP (EC 1.1.1.72), encoded by EDO60207_1 or EDO62235_1 or EDO63191_1.
- ATP + Dihydroxyacetone → ADP + Dihydroxyacetone phosphate + H+ in the cytosol. Dihydroxyacetone kinase (EC 2.7.1.29), encoded by EDO62475_1 or EDO62980_1.
Subsystem: Glycerolipid metabolism

- H2O + NAD+ + Indole 3 acetaldehyde → 2 H+ + NADH + Indole 3 acetate in the cytosol. Aldehyde dehydrogenase (indole-3-acetaldehyde, NAD) (EC 1.2.1.3), no gene assigned.
- 2-Oxoglutarate + L-Tryptophan ⇌ L-Glutamate + Indolepyruvate in the cytosol. Tryptophan transaminase (EC 2.6.1.27), encoded by EDO60481_1 or EDO62887_1.
Subsystem: Tryptophan metabolism

- 2-Demethylmenaquinone 8 + S-Adenosyl-L-methionine + H+ → S-Adenosyl-L-homocysteine + Menaquinol 8 in the cytosol. S-adenosylmethione:2-demthylmenaquinone methyltransferase (menaquinone 8), encoded by EDO61307_1.
Subsystem: Ubiquinone Biosynthesis

- 199 H2O + Amylose (n=300 repeat units, alpha-1,4-glc) → 100 D-Glucose + 100 Maltose in the extracellular space. Amylose hydrolysis by alpha-1,4-amylase, encoded by EDO61973_1.
Subsystem: Starch metabolism

- Chorismate + Ammonium → Anthranilate + H+ + H2O + Pyruvate in the cytosol. Anthranilate synthase 2 (EC 4.1.3.27), encoded by EDO61268_1 and EDO61269_1.
Subsystem: Phenylalanine, tyrosine and tryptophan biosynthesis

- CoA + 4 H+ + O-Succinylbenzoyl-CoA ⇌ Succinyl-CoA + Benzoyl-CoA in the cytosol. Benzoylsuccinyl-CoA thiolase, no gene assigned.
- 4 H+ + Succinyl-CoA + Benzoate ⇌ Succinate + Benzoyl-CoA in the cytosol. Succinyl:benzoate CoA transferase, no gene assigned.
Subsystem: Aromatic Compound degradation

- NAD+ + R R 2 3 Butanediol ⇌ H+ + NADH + R Acetoin in the cytosol. R R  butanediol dehydrogenase (EC 1.1.1.4), encoded by EDO62633_1.
- CO2 + H2O ⇌ H+ + Bicarbonate in the cytosol. HCO3 equilibration reaction (EC 4.2.1.1), spontaneous (no gene).
Subsystem: Butanoate metabolism

- H2O + Choline sulfate → Choline + H+ + Sulfate in the cytosol. CHOLINE-SULFATASE-RXN (EC 3.1.6.6), encoded by EDO62083_1.
Subsystem: Alternate Carbon and Nitrogen source, Amines and Polyamines Metabolism

- 2-Dehydro-3-deoxy-D-gluconate [extracellular space] + H+ [extracellular space] ⇌ 2-Dehydro-3-deoxy-D-gluconate [cytosol] + H+ [cytosol]. 2-dehydro-3-deoxy-D-gluconate transport via proton symport, reversible, no gene assigned.
- H+ [extracellular space] + D-Sorbitol [extracellular space] → H+ [cytosol] + D-Sorbitol [cytosol]. D sorbitol transport in via proton symport, no gene assigned.
Subsystem: Secondary transporters

- Farnesyl diphosphate + 7 Isopentenyl diphosphate → 7 Diphosphate + All trans Decaprenyl diphosphate in the cytosol. Decaprenyl synthase (EC 2.5.1.91), encoded by EDO60143_1.
- Isopentenyl diphosphate + All trans Decaprenyl diphosphate → Diphosphate + Undecaprenyl diphosphate in the cytosol. Undecaprenyl-diphosphate synthase, encoded by EDO60143_1.
Subsystem: Polyprenyl Metabolism

- ATP + CoA + Tetradecanoate (n-C14:0) → AMP + Diphosphate + Tetradecanoyl-CoA (n-C14:0CoA) in the cytosol. Fatty acid  CoA ligase  tetradecanoate, encoded by EDO60945_1.
- ATP + CoA + Octadecanoate (n-C18:0) → AMP + Diphosphate + Stearyl CoA n C180CoA in the cytosol. Fatty acid  CoA ligase  octadecanoate (EC 6.2.1.3), encoded by EDO60945_1.
Subsystem: Fatty Acid Degradation

- CTP + Glycerol 3-phosphate + H+ → Diphosphate + CDPglycerol in the cytosol. Glycerol-3-phosphate cytidylyltransferase (EC 2.7.7.39), no gene assigned.
Subsystem: Teichoic acid biosynthesis

- 5 L Glutamyl L alanine → L-Alanine + 5-Oxoproline in the cytosol. GGLUCT2, no gene assigned.
Subsystem: Membrane Metabolism

- 3 H2O + Beta-1,3/1,4-glucan (Barley, n=4, Glc beta1->3,4 Glc) → 4 D-Glucose in the cytosol. Glucan hydrolysis by beta-1,4- and beta-1,3 glucosidase, encoded by EDO62668_1.
- 5 H2O + Beta-1,3/1,4-glucan (Barley, n=6, Glc beta1->3,4 Glc) → 6 D-Glucose in the cytosol. Glucan hydrolysis by beta-1,4- and beta-1,3 glucosidase, encoded by EDO62668_1.
Subsystem: Glucan Metabolism

- Glyoxylate + H2O + NAD+ → 2 H+ + NADH + Oxalate in the cytosol. Glyoxylate oxidase, no gene assigned.
Subsystem: Glyoxylate and dicarboxylate metabolism

- 1124 H2O + Glycogen (n=1500 repeat units) (glc alpha 1,4/6 glc) → 750 D-Glucose + 375 Maltose in the extracellular space. Glycogen hydrolysis by samylases, encoded by EDO61973_1.
Subsystem: Glycogen Metabolism

- L-Alanine + Reduced glutathione → Cys-Gly + 5 L Glutamyl L alanine in the cytosol. G glutamyltransferase (EC 2.3.2.2), no gene assigned.
Subsystem: Other Amino Acid Metabolism

- Myo-Inositol + NAD+ → H+ + NADH + 2-Inosose in the cytosol. Inositol 2-dehydrogenase (EC 1.1.1.18), encoded by EDO60728_1 or EDO62517_1.
- ATP + Phosphate + Pyruvate → AMP + H+ + Phosphoenolpyruvate + Diphosphate in the cytosol. Pyruvate,phosphate dikinase. (EC 2.7.9.1), encoded by EDO62907_1.
Subsystem: Central Metabolism

- H2O + Laminaribiose → 2 D-Glucose in the cytosol. Laminaribiase, encoded by EDO62668_1.
Subsystem: Laminarine Metabolism

- 2-C-methyl-D-erythritol 2,4-cyclodiphosphate + H+ + Ferredoxin (reduced form 4:2) → 1-hydroxy-2-methyl-2-(E)-butenyl 4-diphosphate + H2O + Ferredoxin (oxidized form 4:2) in the cytosol. 2C-methyl-D-erythritol 2,4 cyclodiphosphate dehydratase, encoded by EDO60147_1.
- FADH2 + H+ + 5,10-Methylenetetrahydrofolate → 5-Methyltetrahydrofolate + FAD in the cytosol. 5,10-methylenetetrahydrofolate reductase (FADH2) (EC 1.7.99.5), encoded by EDO62817_1.
Subsystem: Vitamins and Cofactor Biosynthesis

- ATP + Deamino-NAD+ + L-Glutamine + H2O → AMP + L-Glutamate + H+ + NAD+ + Diphosphate in the cytosol. Nicotinate-mononucleotide adenylyltransferase (EC 6.3.5.1), encoded by EDO61361_1.
- H2O + NMN → Phosphate + N Ribosylnicotinamide C11H15N2O5 in the cytosol. Nicotinamide ribonucleotide phosphohydrolase (EC 3.1.3.5), no gene assigned.
Subsystem: NAD Metabolism

- H+ + Nicotinate + 5-Phospho-alpha-D-ribose 1-diphosphate → Nicotinate D-ribonucleotide + Diphosphate in the cytosol. NAPRTase (EC 2.4.2.11), encoded by EDO61613_1.
Subsystem: Nicotinate and nicotinamide metabolism

- 2 H+ + 2 Nitric oxide + 2 Rubredoxin reduced → H2O + Nitrous oxide + 2 Rubredoxin oxidized in the cytosol. Nitric oxide reductase (rubredoxin), no gene assigned.
- 3 Ubiquinol-8 [cytosol] + 2 H+ [periplasm] + Nitrite [periplasm] → 3 Ubiquinone-8 [cytosol] + 2 H2O [periplasm] + Ammonium [periplasm]. Nitrite Reductase (Ubiquinole-8, periplasm), no gene assigned.
Subsystem: Nitrogen metabolism

- ATP + H2O → ADP + H+ + Phosphate in the cytosol. Nucleoside-triphosphatase (ATP) (EC 3.6.4.9), encoded by EDO60748_1 or EDO60988_1 or EDO63091_1.
- ATP + H2O → ADP + H+ + Phosphate in the cytosol. ATP maintenance requirement (EC 3.6.1.15, 3.6.1.3, 3.6.1.5), spontaneous (no gene).
Subsystem: Biomass and maintenance functions

- ATP + 2 H2O + 5-Oxoproline → ADP + L-Glutamate + H+ + Phosphate in the cytosol. 5-Oxoproline amidohydrolase (ATP-hydrolysing) (ir) (EC 3.5.2.9), no gene assigned.
Subsystem: Glutathione metabolism

- H+ + Oxalate → CO2 + Formate in the cytosol. Oxalate decarboxylase (EC 4.1.1.2), encoded by EDO61665_1.
Subsystem: Photorespiration/Glyoxylate Degredation

- Phenylacetic acid [extracellular space] ⇌ Phenylacetic acid [periplasm]. Phenylacetic acid transport via outer membrane porin, encoded by EDO59724_1.
Subsystem: Aromatic Acid Breakdown

- ATP + Bicarbonate + Pyruvate → ADP + H+ + Oxaloacetate + Phosphate in the cytosol. Pyruvate carboxylase (EC 6.4.1.1), encoded by EDO62848_1 or (EDO61109_1 and EDO62847_1).
Subsystem: TCA cycle

- ATP + Diphosphate → ADP + Inorganic triphosphate in the cytosol. Polyphosphate kinase, encoded by EDO59849_1 or EDO61570_1.
- ATP + Phosphate → ADP + Diphosphate in the cytosol. Polyphosphate kinase, encoded by EDO59849_1.
Subsystem: Respiration

- D-4'-Phosphopantothenate + ATP + L-Cysteine → N-((R)-4-Phosphopantothenoyl)-L-cysteine + AMP + H+ + Diphosphate in the cytosol. 4'-Phosphopantothenate:L-cysteine ligase (EC 6.3.2.5), no gene assigned.
Subsystem: CoA Biosynthesis

- ATP + 2-(Formamido)-N1-(5-phospho-D-ribosyl)acetamidine → ADP + 5-amino-1-(5-phospho-D-ribosyl)imidazole + H+ + Phosphate in the cytosol. Phosphoribosylaminoimidazole synthetase (EC 6.3.3.1), encoded by EDO61678_1.
Subsystem: Nucleotides and nucleic acids

- ATP [cytosol] + H2O [cytosol] + Raffinose [extracellular space] → ADP [cytosol] + H+ [cytosol] + Phosphate [cytosol] + Raffinose [cytosol]. Raffinose transport via ABC system (import), encoded by EDO59979_1 and EDO61830_1 and EDO62442_1.
Subsystem: ATP-driven transport

- H2O + Raffinose → D-Fructose + Melibiose in the cytosol. Raffinose hydrolyzing enzyme (EC 3.2.1.26), encoded by EDO61451_1.
Subsystem: Raffinose Metabolism

- H2O + Raffinose → D-Fructose + Melibiose in the periplasm. Raffinose hydrolase (EC 3.2.1.26), encoded by EDO61451_1.
Subsystem: Alternate Carbon source

- D-Fructose 6-phosphate + UDPglucose → H+ + Sucrose 6-phosphate + UDP in the cytosol. Sucrose phosphate synthase (EC 2.4.1.14), no gene assigned.
Subsystem: Glycogen and sucrose metabolism

- Pyruvate + L-Serine ⇌ L-Alanine + Hydroxypyruvate in the cytosol. Serine-pyruvate aminotransferase (EC 2.6.1.51), no gene assigned.
Subsystem: Alanine, aspartate and glutamate metabolism

- Succinate [cytosol] + Fumarate [extracellular space] ⇌ Fumarate [cytosol] + Succinate [extracellular space]. Succinate:fumarate antiporter, no gene assigned.
Subsystem: FUM transport

- 2 H+ + H2O + Urea → CO2 + 2 Ammonium in the cytosol. Urease (EC 3.5.1.5), no gene assigned.
Subsystem: UREA CYCLE